A KEGG organism pathway
Organism: Arthrobacter sp. ATCC 21022 (Prokaryotes > Bacteria > Actinomycetota > Paenarthrobacter)
The steps and any description are KEGG's general ones. This genome's genes are matched to them by orthology.
Only part of this genome's gene assignments is listed here.

Genes:
- AUT26_11945: serine acetyltransferase [K00640; EC 2.3.1.30]
- AUT26_12815: glycosyl transferase [K02851; EC 2.7.8.33, 2.7.8.35]

The pathway described above: Exopolysaccharide biosynthesis - Arthrobacter sp. ATCC 21022
KEGG pathway arz00543
Class: Metabolism > Glycan biosynthesis and metabolism
